Fatty acid biosynthesis in Homo sapiens
Subsystem of blankName (saracardoso/Metabolic_Models), a genome-scale metabolic model of Homo sapiens. It holds 62 reactions and 22 genes.

1. MAR00709, EC 3.1.2.2, 3.1.2.22
   H2O + palmitoyl-CoA -> CoA + H+ + palmitate  (peroxisome)
   Genes: ACOT7 or ACOT2 or PPT1 or BAAT or ACOT4 or ACOT1 or ACOT6 or PPT2 or EGFL8
   Evidence: PMID 10092594, 6151837 Closed in the default model.

2. MAR02172, EC 3.1.2.14, 3.1.2.21
   dodecanoyl-[ACP] + H2O -> [ACP] + H+ + lauric acid  (cytosol)
   Genes: OLAH or FASN Closed in the default model.

3. MAR02150, EC 2.3.1.85
   [ACP] + acetyl-CoA -> acetyl-[ACP] + CoA  (cytosol)
   Genes: FASN
   Evidence: PMID 11750882, 4452359, 6137188, 7567999, 7834997, 8962082

4. MAR02151, EC 2.3.1.85, 2.3.1.39
   [ACP] + malonyl-CoA -> CoA + malonyl-[ACP]  (cytosol)
   Genes: MCAT or FASN
   Evidence: PMID 11750882, 12882974, 4452359, 6137188, 7567999, 7834997, 8962082

5. 3-Oxoacyl-Acp Synthase, Mitochondrial Polyunsaturated Fatty Acid Biosynthesis (MAR02322), EC 2.3.1.85
   H+ + hexadecanoyl-[ACP] + malonyl-[ACP] -> [ACP] + CO2 + 3-Oxostearoyl-ACP  (cytosol)
   Genes: OXSM
   Evidence: PMID 11750882, 4452359, 6137188, 7567999, 7834997, 8962082

6. Fatty Acid Synthase Polyunsaturated Fatty Acid Biosynthesis (MAR02323), EC 2.3.1.85
   H+ + NADPH + 3-Oxostearoyl-ACP -> NADP+ + 3-Hydroxystearoyl-ACP  (cytosol)
   Genes: FASN
   Evidence: PMID 11750882, 4452359, 6137188, 7567999, 7834997, 8962082

7. Fatty Acid Synthase Polyunsaturated Fatty Acid Biosynthesis (MAR02325), EC 2.3.1.85
   3-Hydroxystearoyl-ACP -> H2O + (2E)-Octadecenoyl-ACP  (cytosol)
   Genes: FASN
   Evidence: PMID 7567999

8. Fatty Acid Synthase Polyunsaturated Fatty Acid Biosynthesis (MAR02327), EC 2.3.1.85
   H+ + NADPH + (2E)-Octadecenoyl-ACP -> NADP+ + Stearoyl-ACP  (cytosol)
   Genes: FASN
   Evidence: PMID 7567999

9. Oleoyl-Acp Hydrolase (MAR02329), EC 2.3.1.85
   H2O + Stearoyl-ACP -> [ACP] + H+ + stearate  (cytosol)
   Genes: OLAH
   Evidence: PMID 7567999

10. MAR02177, EC 3.1.2.14, 2.3.1.85
   H2O + tetradecanoyl-[ACP] -> [ACP] + H+ + myristic acid  (cytosol)
   Genes: OLAH or FASN Closed in the default model.

11. MAR02182, EC 3.1.2.14, 2.3.1.85
   H2O + hexadecanoyl-[ACP] -> [ACP] + H+ + palmitate  (cytosol)
   Genes: OLAH or FASN
   Evidence: PMID 7567999 Closed in the default model.

12. Fas180 (MAR11305), EC 2.7.1.91
   3 H+ + malonyl-CoA + 2 NADPH + palmitate -> CO2 + CoA + H2O + 2 NADP+ + stearate  (cytosol)
   Evidence: PMID 22041191 Closed in the default model.

13. MAR02248, EC 3.1.2.14, 2.3.1.85
   H2O + tridecanoyl-[ACP] -> [ACP] + H+ + tridecylic acid  (cytosol)
   Genes: OLAH or FASN Closed in the default model.

14. MAR02253, EC 3.1.2.14, 2.3.1.85
   H2O + pentadecanoyl-[ACP] -> [ACP] + H+ + pentadecylic acid  (cytosol)
   Genes: OLAH or FASN Closed in the default model.

15. MAR02258, EC 3.1.2.14, 2.3.1.85
   H2O + heptadecanoyl-[ACP] -> [ACP] + H+ + margaric acid  (cytosol)
   Genes: OLAH or FASN

16. Fatty Acyl Coenzyme A Desaturase (N-C18:2CoA -> N-C18:3CoA) (MAR00145), EC 1.14.19.1
   H+ + linolenoyl-CoA + NADH + O2 -> (6Z,9Z,12Z,15Z)-octadecatetraenoyl-CoA + 2 H2O + NAD+  (cytosol)
   Genes: FADS2 Closed in the default model.

17. Fatty-Acyl Coenzyme A Elongation (N-C20:4CoA) (MAR00745), EC 2.3.1.86
   (6Z,9Z,12Z,15Z)-octadecatetraenoyl-CoA + 5 H+ + malonyl-CoA + 4 NADPH + O2 -> (8Z,11Z,14Z,17Z)-eicosatetraenoyl-CoA + CO2 + CoA + 3 H2O + 4 NADP+  (cytosol)
   Genes: ELOVL5 or ELOVL4 or ELOVL6 or ELOVL2
   Evidence: PMID 11138005, 15189125 Closed in the default model.

18. Fatty Acyl Coenzyme A Desaturase (N-C20:4CoA -> N-C20:5CoA) (MAR00186), EC 1.14.19.1
   (8Z,11Z,14Z,17Z)-eicosatetraenoyl-CoA + H+ + NADH + O2 -> (5Z,8Z,11Z,14Z,17Z)-eicosapentaenoyl-CoA + 2 H2O + NAD+  (cytosol)
   Genes: FADS1

19. Fatty-Acyl Coenzyme A Elongation (N-C20:5CoA) (MAR00749), EC 2.3.1.86
   (5Z,8Z,11Z,14Z,17Z)-eicosapentaenoyl-CoA + 5 H+ + malonyl-CoA + 4 NADPH + O2 -> (7Z,10Z,13Z,16Z,19Z)-docosapentaenoyl-CoA + CO2 + CoA + 3 H2O + 4 NADP+  (cytosol)
   Genes: ELOVL5 or ELOVL4 or ELOVL6 or ELOVL2
   Evidence: PMID 11138005, 15189125 Closed in the default model.

20. Fatty Acyl Coenzyme A Desaturase (N-C18:2CoA -> N-C18:3CoA) (MAR00152), EC 1.14.99.25
   H+ + linoleoyl-CoA + NADH + O2 -> gamma-linolenoyl-CoA + 2 H2O + NAD+  (cytosol)
   Genes: FADS2 or FADS1 Closed in the default model.

21. Fatty-Acyl Coenzyme A Elongation (N-C18:3CoA) (MAR00743), EC 2.3.1.86
   gamma-linolenoyl-CoA + 5 H+ + malonyl-CoA + 4 NADPH + O2 -> CO2 + CoA + dihomo-gamma-linolenoyl-CoA + 3 H2O + 4 NADP+  (cytosol)
   Genes: ELOVL5 or ELOVL4 or ELOVL6 or ELOVL2
   Evidence: PMID 11138005, 15189125 Closed in the default model.

22. Fatty Acyl Coenzyme A Desaturase (N-C20:3CoA -> N-C20:4CoA) (MAR00181), EC 1.14.19.1
   dihomo-gamma-linolenoyl-CoA + H+ + NADH + O2 -> arachidonyl-CoA + 2 H2O + NAD+  (cytosol)
   Genes: FADS1

23. Fatty-Acyl Coenzyme A Elongation (N-C20:4CoA) (MAR00747), EC 2.3.1.86
   arachidonyl-CoA + 5 H+ + malonyl-CoA + 4 NADPH + O2 -> (7Z,10Z,13Z,16Z)-docosatetraenoyl-CoA + CO2 + CoA + 3 H2O + 4 NADP+  (cytosol)
   Genes: ELOVL5 or ELOVL4 or ELOVL6 or ELOVL2
   Evidence: PMID 11138005, 15189125 Closed in the default model.

24. Fatty Acyl Coenzyme A Desaturase (N-C22:4CoA -> N-C22:5CoA) (MAR00205), EC 1.14.19.1
   H+ + NADH + O2 + (7Z,10Z,13Z,16Z)-docosatetraenoyl-CoA -> (4Z,7Z,10Z,13Z,16Z)-docosapentaenoyl-CoA + 2 H2O + NAD+  (peroxisome)

25. Fatty Acyl Coenzyme A Desaturase (N-C22:5CoA -> N-C22:6CoA) (MAR00218), EC 1.14.19.1
   H+ + NADH + O2 + (7Z,10Z,13Z,16Z,19Z)-docosapentaenoyl-CoA -> (4Z,7Z,10Z,13Z,16Z,19Z)-docosahexaenoyl-CoA + 2 H2O + NAD+  (peroxisome)

26. Fatty Acyl Coenzyme A Synthase (N-C8:0CoA), Lumped Reaction (MAR01036), EC 2.3.1.86
   acetyl-CoA + 9 H+ + 3 malonyl-CoA + 6 NADPH -> 3 CO2 + 3 CoA + 3 H2O + 6 NADP+ + octanoyl-CoA  (cytosol)
   Genes: FASN
   Evidence: PMID 11756679, 15507492, 2669958

27. Fatty Acyl Coenzyme A Synthase (N-C10:0CoA) (MAR01012), EC 2.3.1.86
   3 H+ + malonyl-CoA + 2 NADPH + octanoyl-CoA -> CO2 + CoA + decanoyl-CoA + H2O + 2 NADP+  (cytosol)
   Evidence: PMID 11756679, 15507492, 2669958 Closed in the default model.

28. Fatty-Acyl Coenzyme A Synthase (N-C12:0CoA) (MAR01019), EC 2.3.1.86
   decanoyl-CoA + 3 H+ + malonyl-CoA + 2 NADPH -> CO2 + CoA + H2O + lauroyl-CoA + 2 NADP+  (cytosol)
   Evidence: PMID 11756679, 15507492 Closed in the default model.

29. Fatty-Acyl Coenzyme A Synthase (N-C14:0CoA) (MAR01024), EC 2.3.1.86
   3 H+ + lauroyl-CoA + malonyl-CoA + 2 NADPH -> CO2 + CoA + H2O + myristoyl-CoA + 2 NADP+  (cytosol)
   Evidence: PMID 11756679, 15507492, 2669958 Closed in the default model.

30. Fatty-Acyl Coenzyme A Synthase (N-C16:0CoA) (MAR01031), EC 2.3.1.86
   3 H+ + malonyl-CoA + myristoyl-CoA + 2 NADPH -> CO2 + CoA + H2O + 2 NADP+ + palmitoyl-CoA  (cytosol)
   Evidence: PMID 11756679, 15507492, 2669958 Closed in the default model.

31. Palmitoyl Coenzyme A Desaturase (N-C16:0CoA -> N-C16:1CoA) (MAR00144), EC 1.14.19.1
   H+ + NADH + O2 + palmitoyl-CoA -> 2 H2O + NAD+ + palmitoleoyl-CoA  (cytosol)
   Genes: SCD
   Evidence: PMID 14967823

32. RE3241C (MAR03618), EC 2.3.1.16
   H+ + malonyl-CoA + palmitoleoyl-CoA -> CO2 + CoA + 3-Oxo-Cis-9-Octadecenoyl Coenzyme A  (cytosol)
   Genes: ELOVL5 or ELOVL4 or ELOVL6 or ELOVL2
   Evidence: PMID 10970790 Closed in the default model.

33. RE3242C (MAR03620), EC 2.3.1.16
   H+ + NADPH + 3-Oxo-Cis-9-Octadecenoyl Coenzyme A -> NADP+ + 3(S)-Hydroxy-Cis-9-Octadecenoyl Coenzyme A  (cytosol)
   Evidence: PMID 10970790 Closed in the default model.

34. RE3243C (MAR03623), EC 4.2.1.17
   3(S)-Hydroxy-Cis-9-Octadecenoyl Coenzyme A -> H2O + Trans,Cis-2,9-Octadecadienoyl Coenzyme A  (cytosol)
   Evidence: PMID 10970790, 11567032, 2114179 Closed in the default model.

35. RE3244C (MAR03745), EC 5.1.99.4
   H+ + NADPH + Trans,Cis-2,9-Octadecadienoyl Coenzyme A -> NADP+ + oleoyl-CoA  (cytosol)
   Evidence: PMID 10970790 Closed in the default model.

36. Fatty Acyl Coenzyme A Desaturase (N-C18:1CoA -> N-C18:2CoA) (MAR00149), EC 1.14.99.25
   H+ + NADH + O2 + oleoyl-CoA -> (6Z,9Z)-octadecadienoyl-CoA + 2 H2O + NAD+  (cytosol)
   Genes: FADS2

37. Fatty-Acyl Coenzyme A Synthase (N-C18:0CoA) (MAR01032), EC 2.3.1.86
   3 H+ + malonyl-CoA + 2 NADPH + palmitoyl-CoA -> CO2 + CoA + H2O + 2 NADP+ + stearoyl-CoA  (cytosol)
   Evidence: PMID 11756679, 15507492, 2669958 Closed in the default model.

38. Stearoyl Coenzyme A Desaturase (N-C18:0CoA -> N-C18:1CoA) (MAR00146), EC 1.14.19.1
   H+ + NADH + O2 + stearoyl-CoA -> 2 H2O + NAD+ + oleoyl-CoA  (cytosol)
   Genes: SCD
   Evidence: PMID 14967823

39. Stearoyl Coenzyme A Desaturase (N-C18:0CoA -> N-C18:1CoA) (MAR00147), EC 1.14.19.1
   H+ + NADH + O2 + stearoyl-CoA -> 2 H2O + NAD+ + 11-Octadecenoyl Coenzyme A  (cytosol)
   Genes: SCD
   Evidence: PMID 14967823

40. Fatty Acyl Coenzyme A Desaturase (N-C18:1CoA -> N-C18:2CoA) (MAR00150), EC 1.14.19.1
   H+ + NADH + O2 + 11-Octadecenoyl Coenzyme A -> (6Z,9Z)-octadecadienoyl-CoA + 2 H2O + NAD+  (cytosol)
   Genes: FADS2 Closed in the default model.

41. Stearoyl Coenzyme A Desaturase (N-C18:0CoA -> N-C18:1CoA) (MAR00148), EC 1.14.19.1
   H+ + NADH + O2 + stearoyl-CoA -> (2E)-octadecenoyl-CoA + 2 H2O + NAD+  (cytosol)
   Genes: SCD
   Evidence: PMID 14967823

42. Fatty Acyl Coenzyme A Desaturase (N-C18:1CoA -> N-C18:2CoA) (MAR00151), EC 1.14.99.25
   (2E)-octadecenoyl-CoA + H+ + NADH + O2 -> (6Z,9Z)-octadecadienoyl-CoA + 2 H2O + NAD+  (cytosol)
   Genes: FADS2 Closed in the default model.

43. Desaturation of Myristic Acid to 9-Tetradecenoic Acid (MAR09938), EC 1.14.19.1
   H+ + myristoyl-CoA + NADH + O2 -> 2 H2O + NAD+ + Tetradecenoyl Coenzyme A (N-C14:1)  (cytosol)
   Genes: FADS2 Closed in the default model.

44. B-Ketoacyl Synthetase (Palmitate, N-C16:0) (MAR01471), EC 2.3.1.85
   acetyl-CoA + 20 H+ + 7 malonyl-CoA + 14 NADPH -> 7 CO2 + 8 CoA + 6 H2O + 14 NADP+ + palmitate  (cytosol)
   Evidence: PMID 11756679, 15507492, 2669958 Closed in the default model.

45. (3R)-3-Hydroxytetradecanoyl-[Acyl-Carrier-Protein]:NADP+ Oxidoreductase Fatty Acid Biosynthesis (MAR02185), EC 2.3.1.85
   HMA + NADP+ -> 3-oxotetradecanoyl-[ACP] + H+ + NADPH  (cytosol)
   Genes: FASN
   Evidence: PMID 11750882, 4452359, 6137188, 7567999, 7834997, 8962082

46. RE0569E (MAR02494)
   H+ + malonyl-CoA + eicosanoyl-CoA -> CO2 + CoA + 3-oxodocosanoyl-CoA  (extracellular)
   Genes: LOXL2
   Evidence: PMID 10479480 Closed in the default model.

47. RE3241R (MAR03619), EC 2.3.1.16
   H+ + malonyl-CoA + palmitoleoyl-CoA -> CO2 + CoA + 3-Oxo-Cis-9-Octadecenoyl Coenzyme A  (endoplasmic reticulum)
   Genes: ELOVL5 or ELOVL1 or ELOVL6 or ELOVL2
   Evidence: PMID 10970790

48. RE3242R (MAR03621), EC 4.2.1.17
   H+ + NADPH + 3-Oxo-Cis-9-Octadecenoyl Coenzyme A <-> NADP+ + 3(S)-Hydroxy-Cis-9-Octadecenoyl Coenzyme A  (endoplasmic reticulum)
   Genes: ELOVL1
   Evidence: PMID 10970790

49. RE3243R (MAR03624), EC 4.2.1.17
   3(S)-Hydroxy-Cis-9-Octadecenoyl Coenzyme A <-> H2O + Trans,Cis-2,9-Octadecadienoyl Coenzyme A  (endoplasmic reticulum)
   Genes: ELOVL1
   Evidence: PMID 10970790, 11567032, 2114179

50. RE3244R (MAR03749)
   H+ + NADPH + Trans,Cis-2,9-Octadecadienoyl Coenzyme A <-> NADP+ + oleoyl-CoA  (endoplasmic reticulum)
   Genes: ELOVL1
   Evidence: PMID 10970790

51. RE3224R (MAR03604)
   H+ + malonyl-CoA + oleoyl-CoA -> CO2 + CoA + 3-oxo-11-cis-eicosenoyl-CoA  (endoplasmic reticulum)
   Genes: ELOVL5 or ELOVL1 or ELOVL6 or ELOVL2
   Evidence: PMID 10970790

52. RE3227R (MAR03607)
   H+ + NADPH + 3-oxo-11-cis-eicosenoyl-CoA <-> NADP+ + 3(S)-hydroxy-11-cis-eicosenoyl-CoA  (endoplasmic reticulum)
   Genes: ELOVL1
   Evidence: PMID 10970790

53. RE3228R (MAR03608)
   3(S)-hydroxy-11-cis-eicosenoyl-CoA <-> H2O + trans,cis-2,11-eicosadienoyl-CoA  (endoplasmic reticulum)
   Genes: ELOVL1
   Evidence: PMID 10970790

54. RE3229R (MAR03609)
   H+ + NADPH + trans,cis-2,11-eicosadienoyl-CoA <-> (11Z)-eicosenoyl-CoA + NADP+  (endoplasmic reticulum)
   Genes: ELOVL1
   Evidence: PMID 10970790

55. RE3225R (MAR03605)
   (11Z)-eicosenoyl-CoA + H+ + malonyl-CoA -> CO2 + CoA + 3-oxo-13cis-docosenoyl-CoA  (endoplasmic reticulum)
   Genes: ELOVL5 or ELOVL1 or ELOVL6 or ELOVL2
   Evidence: PMID 10970790

56. RE3230R (MAR03610)
   H+ + NADPH + 3-oxo-13cis-docosenoyl-CoA <-> NADP+ + 3(S)-hydroxy-13-cis-docosenoyl-CoA  (endoplasmic reticulum)
   Genes: ELOVL1
   Evidence: PMID 10970790

57. RE3231R (MAR03611)
   3(S)-hydroxy-13-cis-docosenoyl-CoA <-> H2O + trans,cis-2,13-docosadienoyl-CoA  (endoplasmic reticulum)
   Genes: ELOVL1
   Evidence: PMID 10970790

58. RE3232R (MAR03612)
   H+ + NADPH + trans,cis-2,13-docosadienoyl-CoA <-> (13Z)-docosenoyl-CoA + NADP+  (endoplasmic reticulum)
   Genes: ELOVL1
   Evidence: PMID 10970790

59. RE3226R (MAR03606)
   (13Z)-docosenoyl-CoA + H+ + malonyl-CoA -> CO2 + CoA + 3-oxo-cis-15-tetracosaenoyl-CoA  (endoplasmic reticulum)
   Genes: ELOVL5 or ELOVL1 or ELOVL6 or ELOVL2
   Evidence: PMID 10970790

60. RE3234R (MAR03615), EC 1.1.1.35
   H+ + NADPH + 3-oxo-cis-15-tetracosaenoyl-CoA <-> NADP+ + 3(S)-hydroxy-cis-15-tetracosaenoyl-CoA  (endoplasmic reticulum)
   Genes: ELOVL1
   Evidence: PMID 10970790

61. RE3235R (MAR03616), EC 1.1.1.35
   3(S)-hydroxy-cis-15-tetracosaenoyl-CoA <-> H2O + trans,cis-2,15-tetracosadienoyl-CoA  (endoplasmic reticulum)
   Genes: ELOVL1
   Evidence: PMID 10970790

62. RE3236R (MAR03617)
   H+ + NADPH + trans,cis-2,15-tetracosadienoyl-CoA <-> (15Z)-tetracosenoyl-CoA + NADP+  (endoplasmic reticulum)
   Genes: ELOVL1
   Evidence: PMID 10970790

Genes: ACOT7, ACOT2, PPT1, BAAT, ACOT4, ACOT1, ACOT6, PPT2, EGFL8, FASN, MCAT, OLAH, SCD, FADS2, FADS1, ELOVL5, ELOVL4, ELOVL6, ELOVL2, OXSM, LOXL2, ELOVL1